GCA_000026225.1 (dienerlab/2026_strain_course): muropeptide degradation
Organism: an organism or community that the file does not name
18 reactions and 8 genes.

reaction | equation | compartment | EC | gene rule | PMID
L-cysteinylglycine dipeptidase | H2O + Cys-Gly => Glycine + L-Cysteine | cytosol | 3.4.11.1 | CU928158_2_2609 or CU928158_2_4110 | -
Nalpha-(beta-alanyl)-L-histidine hydrolase | H2O + Carnosine <=> beta-Alanine + L-Histidine | cytosol | 3.4.13.18 | CU928158_2_2609 | -
alpha-Aminobutyryl histidine hydrolase | H2O + Homocarnosine <=> GABA + L-Histidine | cytosol | 3.4.13.18 | CU928158_2_2609 | -
L-alanyl-gamma-glutamate epimerase | L-alanine-D-glutamate <=> L-alanine-L-glutamate | cytosol | 5.1.1.20 | CU928158_2_1554 or CU928158_2_587 | -
L-alanyl-gamma-L-glutamate peptidase | H2O + L-alanine-L-glutamate <=> L-Glutamate + L-Alanine | cytosol | 3.4.13.18 | CU928158_2_2609 | -
murein L,D-carboxypeptidase (murein5px4p) (periplasm) | H2O + two disacharide linked murein units, pentapeptide crosslinked tetrapeptide (A2pm->D-ala) (middle of chain) <=> Ala-Ala + two disacharide linked murein units, tripeptide crosslinked tetrapeptide (A2pm->D-ala) (middle of chain) | cytosol | 3.4.17.13 | CU928158_2_1299 or CU928158_2_1664 or CU928158_2_2151 or CU928158_2_994 | -
murein L,D-carboxypeptidase (murein5p5p) (periplasm) | H2O + two linked disacharide pentapeptide murein units (uncrosslinked, middle of chain) <=> Ala-Ala + two linked disacharide pentapeptide and tripeptide murein units (uncrosslinked, middle of chain) | cytosol | 3.4.17.13 | CU928158_2_1299 or CU928158_2_1664 or CU928158_2_2151 or CU928158_2_994 | -
murein L,D-carboxypeptidase (murein4p4p) (periplasm) | H2O + two linked disacharide tetrapeptide murein units (uncrosslinked, middle of chain) <=> D-Alanine + two linked disacharide tetrapeptide and tripeptide murein units (uncrosslinked, middle of chain) | cytosol | 3.4.17.13 | CU928158_2_1299 or CU928158_2_1664 or CU928158_2_2151 or CU928158_2_994 | -
murein L,D-carboxypeptidase (murein4p3p) (periplasm) | H2O + two linked disacharide tetrapeptide and tripeptide murein units (uncrosslinked, middle of chain) <=> D-Alanine + two linked disacharide tripeptide murein units (uncrosslinked, middle of chain) | cytosol | 3.4.17.13 | CU928158_2_1299 or CU928158_2_1664 or CU928158_2_2151 or CU928158_2_994 | -
murein L,D-carboxypeptidase (murein5px3p) (periplasm) | H2O + two disacharide linked murein units, pentapeptide corsslinked tripeptide (A2pm->A2pm) (middle of chain) => Ala-Ala + two disacharide linked murein units, tripeptide crosslinked tripeptide (A2pm->A2pm) (middle of chain) | cytosol | 3.4.17.13 | CU928158_2_1299 or CU928158_2_1664 or CU928158_2_2151 or CU928158_2_994 | -
aminopeptidase | H2O + ala-L-asp-L => L-Alanine + L-Aspartate | cytosol | 3.4.13.18 | CU928158_2_2609 | -
aminopeptidase | H2O + Gly-Met => L-Methionine + Glycine | cytosol | 3.4.13.18 | CU928158_2_2609 | -
aminopeptidase | H2O + gly-asp-L => L-Aspartate + Glycine | cytosol | 3.4.13.18 | CU928158_2_2609 | -
aminopeptidase | H2O + Ala-Gln => L-Glutamine + L-Alanine | cytosol | 3.4.13.18 | CU928158_2_2609 | -
aminopeptidase | H2O + L-alanylglycine => L-Alanine + Glycine | cytosol | 3.4.13.18 | CU928158_2_2609 | -
aminopeptidase | H2O + Ala-His => L-Alanine + L-Histidine | cytosol | 3.4.13.18 | CU928158_2_2609 | -
aminopeptidase | H2O + Ala-Leu => L-Alanine + L-Leucine | cytosol | 3.4.13.18 | CU928158_2_2609 | -
aminopeptidase | H2O + Gly-Gln => L-Glutamine + Glycine | cytosol | 3.4.13.18 | CU928158_2_2609 | -